One subsystem of Path2Models BMID000000142440, a genome-scale metabolic model of Helicobacter pylori Aklavik86: 1 reaction and 4 genes.
The model assigns no subsystems; reactions are grouped by the KEGG pathway of their KEGG reaction, so a group may be only a fragment of its pathway. Arrows are two-way because the pipeline did not curate directions.

reaction | equation | compartment | EC | gene rule | PMID
Acetyl-CoA:carbon-dioxide ligase (ADP-forming) | H(+) + malonyl-CoA(5-) + ADP + phosphate <-> acetyl-CoA(4-) + ATP + bicarbonate | intracellular | 6.4.1.2 | HPAKL86_03965 or HPAKL86_04675 or HPAKL86_05500 or HPAKL86_05505 | -

Genes: HPAKL86_03965, HPAKL86_04675, HPAKL86_05500, HPAKL86_05505

Subsystem: Aflatoxin biosynthesis